Lactobacillus acetotolerans strain UBA5470 (Tjmoutinho/Lactobacillus): Peptidoglycan biosynthesis
Organism: Lactobacillus acetotolerans
7 reactions and 5 genes.
The model file names no subsystems; reactions are grouped by the subsystem or pathway that their identifiers have in BiGG, VMH, KEGG or MetaCyc, so a group may be only a fragment of its pathway.

1. UDP-N-acetylmuramoyl-L-alanyl-D-glutamate:L-lysine gamma-ligase (ADP-forming) (rxn02009_c), EC 6.3.2.7
   ATP + L-Lysine + UDP-N-acetylmuramoyl-L-alanyl-D-glutamate <-> ADP + Phosphate + H+ + UDP-N-acetylmuramoyl-L-alanyl-D-glutamyl-L-lysine  (cytosol)
   Genes: 1600_._26_._peg_._1144

2. Undecaprenyl-diphosphate phosphohydrolase (rxn03901_c), EC 3.6.1.27
   H2O + Bactoprenyl diphosphate -> Phosphate + 2 H+ + Undecaprenylphosphate  (cytosol)
   Genes: 1600_._26_._peg_._66

3. UDPMurAc(oyl-L-Ala-D-gamma-Glu-L-Lys-D-Ala-D-Ala):undecaprenyl-phosphate phospho-N-acetylmuramoyl-pentapeptide-transferase (rxn03903_c), EC 2.7.8.13
   Undecaprenylphosphate + UDPMurAc(oyl-L-Ala-D-gamma-Glu-L-Lys-D-Ala-D-Ala) <-> UMP + MurAc(oyl-L-Ala-D-gamma-Glu-L-Lys-D-Ala-D-Ala)-diphospho- undecaprenol  (cytosol)
   Genes: 1600_._26_._peg_._1289

4. UDP-N-acetylmuramoyl-L-alanyl-gamma-D-glutamyl-meso-2,6-diaminopimeloyl-D-alanyl-D-alanine:undecaprenyl-phosphate phospho-N-acetylmuramoyl-pentapeptide-transferase (rxn03904_c), EC 2.7.8.13
   Undecaprenylphosphate + UDP-N-acetylmuramoyl-L-alanyl-D-glutamyl-6-carboxy-L-lysyl-D-alanyl- D-alanine <-> UMP + Undecaprenyl-diphospho-N-acetylmuramoyl-L-alanyl-D-glutamyl-meso-2-6-diaminopimeloyl-D-alanyl-D-alanine  (cytosol)
   Genes: 1600_._26_._peg_._1289

5. UDP-N-acetyl-D-glucosamine:undecaprenyl-diphospho-N-acetylmuramoyl-L-alanyl-gamma-D-glutamyl-meso-2,6-diaminopimeloyl-D-alanyl-D-alanine 4-beta-N-acetylglucosaminlytransferase (rxn03408_c), EC 2.4.1.227
   UDP-N-acetylglucosamine + Undecaprenyl-diphospho-N-acetylmuramoyl-L-alanyl-D-glutamyl-meso-2-6-diaminopimeloyl-D-alanyl-D-alanine <-> UDP + Undecaprenyl-diphospho-N-acetylmuramoyl--N-acetylglucosamine-L-ala-D-glu-meso-2-6-diaminopimeloyl-D-ala-D-ala  (cytosol)
   Genes: 1600_._26_._peg_._1291

6. UDP-N-acetyl-D-glucosamine:N-acetyl-alpha-D-muramyl(oyl-L-Ala-gamma-D-Glu-L-Lys-D-Ala-D-Ala)-diphosphoundecaprenol 4-beta-N-acetylglucosaminlytransferase (rxn03933_c), EC 2.4.1.227
   UDP-N-acetylglucosamine + MurAc(oyl-L-Ala-D-gamma-Glu-L-Lys-D-Ala-D-Ala)-diphospho- undecaprenol <-> UDP + Undecaprenyl-diphospho-N-acetylmuramoyl-(N-acetylglucosamine)-L-alanyl-gamma-D-glutamyl-L-lysyl-D-alanyl-D-alanine  (cytosol)
   Genes: 1600_._26_._peg_._1291

7. Undecaprenyl-diphospho-N-acetylmuramoyl-(N-acetylglucosamine)-L-alanyl-gamma-D-glutamyl-L-lysyl-D-alanyl-D-alanine:ammonia ligase (ADP-forming) (rxn03407_c), EC 6.3.5.-
   ATP + NH3 + Undecaprenyl-diphospho-N-acetylmuramoyl-(N-acetylglucosamine)-L-alanyl-gamma-D-glutamyl-L-lysyl-D-alanyl-D-alanine -> ADP + Phosphate + H+ + Undecaprenyl-diphospho-N-acetylmuramoyl-(N-acetylglucosamine)-L-alanyl-D-isoglutaminyl-L-lysyl-D-alanyl-D-alanine  (cytosol)
   Genes: 1600_._26_._peg_._1306

Genes: 1600_._26_._peg_._1291, 1600_._26_._peg_._1289, 1600_._26_._peg_._1144, 1600_._26_._peg_._1306, 1600_._26_._peg_._66